Rhodosporidium toruloides-GEM_v1.3.0 (ranaabarghout/kinGEMs): Reactions with no subsystem (part 5 of 6)
Organism: Rhodotorula toruloides NP11
971 reactions and 253 genes.

660. r_4317_reverse
   D-fructose + D-glucose → H2O + sucrose  (cytoplasm)
   Genes: RHTO_00229

661. r_4319_reverse
   2 D-glucose → 2 H2O + Dextrin  (cytoplasm)
   Genes: RHTO_00229

662. r_4323_reverse
   2 L-methionine + Protein N6-(lipoyl)lysine + 2 5'-Deoxyadenosine → 2 S-adenosyl-L-methionine + Protein N6-(octanoyl)lysine + 2 Sulfur donor  (mitochondrion)
   Genes: RHTO_03571

663. r_4326_reverse
   H+ + sulphite + thiocyanate → hydrogen cyanide + thiosulfate  (mitochondrion)
   Genes: RHTO_05136 or RHTO_06458

664. r_4330_reverse
   H+ + NADPH + pyridoxal → NADP(+) + pyridoxine  (cytoplasm)
   Genes: RHTO_00556

665. r_4333_reverse
   H+ + 2 phosphate → H2O + polyphosphate  (cytoplasm)
   Genes: RHTO_07023

666. Polyphosphate phosphohydrolase (r_4333), EC 3.6.1.10, 3.6.1.-, 3.6.1.11
   H2O + polyphosphate → H+ + 2 phosphate  (cytoplasm)
   Genes: RHTO_07023
   Note: Included by getModelFromHomology

667. t_0006_reverse
   beta-carotene → gamma-carotene  (cytoplasm)
   Genes: RHTO_04605

668. t_0005_reverse
   gamma-carotene → lycopene  (cytoplasm)
   Genes: RHTO_04605

669. t_0004_reverse
   lycopene + 2 H2O + NAD → neurosporene + H+ + NADH + oxygen  (cytoplasm)
   Genes: RHTO_04602

670. t_0003_reverse
   neurosporene + 3 H+ + 3 NADH → 15-cis-phytoene + 3 NAD  (cytoplasm)
   Genes: RHTO_04602

671. t_0002_reverse
   15-cis-phytoene + diphosphate → geranylgeranyl diphosphate  (cytoplasm)
   Genes: RHTO_04605

672. t_0008_reverse
   torularhodin → torulene + oxygen  (cytoplasm)

673. t_0007_reverse
   torulene → gamma-carotene  (cytoplasm)
   Genes: RHTO_04605

674. t_0040_reverse
   acetoacetyl-CoA + H+ + NADH → (R)-3-hydroxybutanoyl-CoA + NAD  (mitochondrion)
   Genes: RHTO_05520

675. t_0028_reverse
   (R)-3-hydroxybutanoyl-CoA → trans-but-2-enoyl-CoA + H2O  (mitochondrion)
   Genes: RHTO_02517 or RHTO_04298 or RHTO_05407

676. t_0064_reverse
   trans-but-2-enoyl-CoA + FADH2 → butanoyl-CoA + FAD  (mitochondrion)
   Genes: RHTO_00397 or RHTO_01625 or RHTO_03594 or RHTO_04579 or RHTO_04971 or RHTO_05797 or RHTO_05970 or RHTO_06738

677. t_0082_reverse
   acetyl-phosphate + CoA → acetyl-CoA + phosphate  (cytoplasm)

678. y200002_reverse
   D-fructose + H+ + NADPH → D-mannitol + NADP(+)  (cytoplasm)
   Genes: RHTO_00373

679. y200017_reverse
   UDP-D-glucuronate + 3 H+ + 2 NADH → H2O + 2 NAD + UDP-D-glucose  (cytoplasm)
   Genes: RHTO_00749

680. y200022_reverse
   ADP + CMP + H+ → ATP + cytidine  (cytoplasm)
   Genes: RHTO_01067 or RHTO_01996

681. y200023_reverse
   CMP + H+ + UDP → cytidine + UTP  (cytoplasm)
   Genes: RHTO_01067 or RHTO_01996

682. y200024_reverse
   CMP + H+ + IDP → cytidine + ITP  (cytoplasm)
   Genes: RHTO_01067 or RHTO_01996

683. y200025_reverse
   H+ + UDP + UMP → uridine + UTP  (cytoplasm)
   Genes: RHTO_01067 or RHTO_01996

684. y200026_reverse
   H+ + IDP + UMP → ITP + uridine  (cytoplasm)
   Genes: RHTO_01067 or RHTO_01996

685. y200027_reverse
   CMP + dADP + H+ → cytidine + dATP  (cytoplasm)
   Genes: RHTO_01067 or RHTO_01996

686. y200028_reverse
   dADP + H+ + UMP → dATP + uridine  (cytoplasm)
   Genes: RHTO_01067 or RHTO_01996

687. y200029_reverse
   dGDP + H+ + UMP → dGTP + uridine  (cytoplasm)
   Genes: RHTO_01067 or RHTO_01996

688. y200030_reverse
   CMP + dGDP + H+ → cytidine + dGTP  (cytoplasm)
   Genes: RHTO_01067 or RHTO_01996

689. y200031_reverse
   CMP + dTDP + H+ → cytidine + dTTP  (cytoplasm)
   Genes: RHTO_01067 or RHTO_01996

690. dTTP diphosphohydrolase (r_4268), EC 3.6.1.9
   dTTP + H2O → diphosphate + dTMP + H+  (cytoplasm)
   Genes: RHTO_07202
   Note: Included by getModelFromHomology

691. y200032_reverse
   dTDP + H+ + UMP → dTTP + uridine  (cytoplasm)
   Genes: RHTO_01067 or RHTO_01996

692. y200033_reverse
   dCDP + H+ + UMP → dCTP + uridine  (cytoplasm)
   Genes: RHTO_01067 or RHTO_01996

693. y200035_reverse
   CMP + dCDP + H+ → cytidine + dCTP  (cytoplasm)
   Genes: RHTO_01067 or RHTO_01996

694. y300004_reverse
   decanal + 2 H+ + 2 NADH → decanol + H2O + 2 NAD  (cytoplasm)
   Genes: RHTO_01311 or RHTO_03062 or RHTO_03098 or RHTO_03559

695. y300006_reverse
   dodecanal + 2 H+ + 2 NADH → dodecanol + H2O + 2 NAD  (cytoplasm)
   Genes: RHTO_01311 or RHTO_03062 or RHTO_03098 or RHTO_03559

696. y300008_reverse
   hexadecanal + 2 H+ + 2 NADH → hexadecanol + H2O + 2 NAD  (cytoplasm)
   Genes: RHTO_01311 or RHTO_03062 or RHTO_03098 or RHTO_03559

697. y300054_reverse
   (S)-3-hydroxybutanoyl-CoA → crotonoyl-CoA + H2O  (mitochondrion)
   Genes: RHTO_01191 or RHTO_05407

698. 4PP-IP5 depyrophosphorylation to IP6 (r_0073), EC 2.7.4.21, 2.7.4.24, 3.6.1.52, 3.6.1.60
   4-diphospho-1D-myo-inositol pentakisphosphate + H2O → 2 H+ + myo-inositol hexakisphosphate + phosphate  (cytoplasm)
   Genes: RHTO_06799
   Note: Included by getModelFromHomology

699. r_0073_reverse
   2 H+ + myo-inositol hexakisphosphate + phosphate → 4-diphospho-1D-myo-inositol pentakisphosphate + H2O  (cytoplasm)
   Genes: RHTO_06799

700. r_0092_reverse
   2 H+ + myo-inositol hexakisphosphate + phosphate → 6-diphospho-1D-myo-inositol pentakisphosphate + H2O  (cytoplasm)
   Genes: RHTO_06799

701. 6PP-IP5 depyrophosphorylation to IP6 (r_0092), EC 2.7.4.21, 2.7.4.24, 3.6.1.52, 3.6.1.60
   6-diphospho-1D-myo-inositol pentakisphosphate + H2O → 2 H+ + myo-inositol hexakisphosphate + phosphate  (cytoplasm)
   Genes: RHTO_06799
   Note: Included by getModelFromHomology

702. 5PP-IP5 pyrophosphorylation to 4,5-PP2-IP4 (r_0088), EC 2.7.4.21, 2.7.4.24
   5-diphospho-1D-myo-inositol pentakisphosphate + 2 H+ + phosphate → 4,5-bis(diphospho)-1D-myo-inositol tetrakisphosphate + H2O  (cytoplasm)
   Genes: RHTO_06799
   Note: Included by getModelFromHomology

703. r_0088_reverse
   4,5-bis(diphospho)-1D-myo-inositol tetrakisphosphate + H2O → 5-diphospho-1D-myo-inositol pentakisphosphate + 2 H+ + phosphate  (cytoplasm)
   Genes: RHTO_06799

704. 5PP-IP5 pyrophosphorylation to 5,6-PP2-IP4 (r_0089), EC 2.7.4.21, 2.7.4.24
   5-diphospho-1D-myo-inositol pentakisphosphate + 2 H+ + phosphate → 5,6-bis(diphospho)-1D-myo-inositol tetrakisphosphate + H2O  (cytoplasm)
   Genes: RHTO_06799
   Note: Included by getModelFromHomology

705. diphosphoinositol-1,3,4,6-tetrakisphosphate diphosphohydrolase (r_0357), EC 3.6.1.52, 3.6.1.60
   5,6-bis(diphospho)-1D-myo-inositol tetrakisphosphate + 3 H2O → 6 H+ + myo-inositol 1,3,4,5,6-pentakisphosphate + 3 phosphate  (cytoplasm)
   Genes: RHTO_02997
   Note: Identified from homology, manual curation

706. r_0089_reverse
   5,6-bis(diphospho)-1D-myo-inositol tetrakisphosphate + H2O → 5-diphospho-1D-myo-inositol pentakisphosphate + 2 H+ + phosphate  (cytoplasm)
   Genes: RHTO_06799

707. hydrogen peroxide reductase (thioredoxin) (r_0550), EC 1.11.1.15
   hydrogen peroxide + TRX1 → 2 H2O + TRX1 disulphide  (cytoplasm)
   Genes: RHTO_05117 and RHTO_03771
   Note: Included by getModelFromHomology

708. L-methionine:thioredoxin-disulfide S-oxidoreductase (r_4186), EC 1.8.4.11
   H2O + L-methionine + TRX1 disulphide → TRX1 + L-methionine (S)-S-oxide  (cytoplasm)
   Genes: RHTO_00199
   Note: Included by getModelFromHomology

709. r_4186_reverse
   TRX1 + L-methionine (S)-S-oxide → H2O + L-methionine + TRX1 disulphide  (cytoplasm)
   Genes: RHTO_00199

710. r_4202_reverse
   TRX1 + L-Methionine S-oxide → H2O + L-methionine + TRX1 disulphide  (cytoplasm)
   Genes: RHTO_03089

711. PA phosphatase (1-16:0, 2-18:1), vacuolar membrane (r_2353)
   H2O + phosphatidate (1-16:0, 2-18:1) → phosphate + diglyceride (1-16:0, 2-18:1)  (vacuolar membrane)
   Genes: RHTO_05653

712. PA phosphatase (1-18:0, 2-18:1), vacuolar membrane (r_2357)
   H2O + phosphatidate (1-18:0, 2-18:1) → phosphate + diglyceride (1-18:0, 2-18:1)  (vacuolar membrane)
   Genes: RHTO_05653

713. diacylglycerol acyltransferase (1-16:0, 2-18:1, 3-16:0), lipid particle (r_2401)
   palmitoyl-CoA + diglyceride (1-16:0, 2-18:1) → CoA + triglyceride (1-16:0, 2-18:1, 3-16:0)  (lipid particle)
   Genes: RHTO_01962

714. TAG lipase (1-16:0, 2-18:1, 3-16:0), lipid particle (r_3280)
   triglyceride (1-16:0, 2-18:1, 3-16:0) + H2O → H+ + palmitate + diglyceride (1-16:0, 2-18:1)  (lipid particle)
   Genes: RHTO_00361

715. diacylglycerol acyltransferase (1-16:0, 2-18:1, 3-18:0), lipid particle (r_2417)
   stearoyl-CoA + diglyceride (1-16:0, 2-18:1) → CoA + triglyceride (1-16:0, 2-18:1, 3-18:0)  (lipid particle)
   Genes: RHTO_01962

716. TAG lipase (1-16:0, 2-18:1, 3-18:0), lipid particle (r_3282)
   triglyceride (1-16:0, 2-18:1, 3-18:0) + H2O → H+ + stearate + diglyceride (1-16:0, 2-18:1)  (lipid particle)
   Genes: RHTO_00361

717. diacylglycerol acyltransferase (1-16:0, 2-18:1, 3-18:1), lipid particle (r_2425)
   oleoyl-CoA + diglyceride (1-16:0, 2-18:1) → CoA + triglyceride (1-16:0, 2-18:1, 3-18:1)  (lipid particle)
   Genes: RHTO_01962

718. TAG lipase (1-16:0, 2-18:1, 3-18:1), lipid particle (r_3283)
   triglyceride (1-16:0, 2-18:1, 3-18:1) + H2O → H+ + oleate + diglyceride (1-16:0, 2-18:1)  (lipid particle)
   Genes: RHTO_00361

719. DAG lipase (1-16:0, 2-18:1), lipid particle (r_3300)
   diglyceride (1-16:0, 2-18:1) + H2O → H+ + oleate + 1-monoglyceride (16:0)  (lipid particle)
   Genes: RHTO_00361

720. MAG lipase (1-16:0:0), lipid particle (t_0274)
   H2O + 1-monoglyceride (16:0) → H+ + palmitate + glycerol  (lipid particle)
   Genes: RHTO_03511

721. diacylglycerol acyltransferase (1-18:0, 2-18:1, 3-16:0), lipid particle (r_2405)
   palmitoyl-CoA + diglyceride (1-18:0, 2-18:1) → CoA + triglyceride (1-18:0, 2-18:1, 3-16:0)  (lipid particle)
   Genes: RHTO_01962

722. TAG lipase (1-18:0, 2-18:1, 3-16:0), lipid particle (r_3288)
   triglyceride (1-18:0, 2-18:1, 3-16:0) + H2O → H+ + palmitate + diglyceride (1-18:0, 2-18:1)  (lipid particle)
   Genes: RHTO_00361

723. diacylglycerol acyltransferase (1-18:0, 2-18:1, 3-18:0), lipid particle (r_2421)
   stearoyl-CoA + diglyceride (1-18:0, 2-18:1) → CoA + triglyceride (1-18:0, 2-18:1, 3-18:0)  (lipid particle)
   Genes: RHTO_01962

724. TAG lipase (1-18:0, 2-18:1, 3-18:0), lipid particle (r_3290)
   triglyceride (1-18:0, 2-18:1, 3-18:0) + H2O → H+ + stearate + diglyceride (1-18:0, 2-18:1)  (lipid particle)
   Genes: RHTO_00361

725. diacylglycerol acyltransferase (1-18:0, 2-18:1, 3-18:1), lipid particle (r_2429)
   oleoyl-CoA + diglyceride (1-18:0, 2-18:1) → CoA + triglyceride (1-18:0, 2-18:1, 3-18:1)  (lipid particle)
   Genes: RHTO_01962

726. TAG lipase (1-18:0, 2-18:1, 3-18:1), lipid particle (r_3291)
   triglyceride (1-18:0, 2-18:1, 3-18:1) + H2O → H+ + oleate + diglyceride (1-18:0, 2-18:1)  (lipid particle)
   Genes: RHTO_00361

727. DAG lipase (1-18:0, 2-18:1), lipid particle (r_3302)
   diglyceride (1-18:0, 2-18:1) + H2O → H+ + oleate + 1-monoglyceride (18:0)  (lipid particle)
   Genes: RHTO_00361

728. MAG lipase (1-18:0:0), lipid particle (t_0275)
   H2O + 1-monoglyceride (18:0) → H+ + palmitate + glycerol  (lipid particle)
   Genes: RHTO_03511

729. CDP-diacylglycerol synthase (1-16:0, 2-18:1), mitochondrial membrane (r_2444)
   CTP + H+ + phosphatidate (1-16:0, 2-18:1) → diphosphate + CDP-diacylglycerol (1-16:0, 2-18:1)  (mitochondrial membrane)
   Genes: RHTO_01718

730. phosphatidylglycerolphosphate synthase (1-16:0, 2-18:1), mitochondrial membrane (r_2540)
   CDP-diacylglycerol (1-16:0, 2-18:1) + glycerol 3-phosphate → H+ + CMP + 3-(3-sn-phosphatidyl)-sn-glycerol 1-phosphate (1-16:0, 2-18:1)  (mitochondrial membrane)
   Genes: RHTO_04998

731. PGP phosphatase (1-16:0, 2-18:1), mitochondrial membrane (r_2546)
   3-(3-sn-phosphatidyl)-sn-glycerol 1-phosphate (1-16:0, 2-18:1) + H2O → phosphate + phosphatidylglycerol (1-16:0, 2-18:1)  (mitochondrial membrane)
   Genes: RHTO_07538

732. CL synthase (1-16:0, 2-18:1, 3-16:0, 4-18:1), mitochondrial membrane (r_2576)
   CDP-diacylglycerol (1-16:0, 2-18:1) + phosphatidylglycerol (1-16:0, 2-18:1) → H+ + CMP + cardiolipin (1-16:0, 2-18:1, 3-16:0, 4-18:1)  (mitochondrial membrane)
   Genes: RHTO_02172

733. CL (1-16:0, 2-18:1, 3-16:0, 4-18:1) phospholipase (1-position), mitochondrial membrane (r_2600)
   H2O + cardiolipin (1-16:0, 2-18:1, 3-16:0, 4-18:1) → H+ + palmitate + monolysocardiolipin (2-18:1, 3-16:0, 4-18:1)  (mitochondrial membrane)

734. MLCL (2-18:1, 3-16:0, 4-18:1):PC (1-16:0, 2-18:1) acyltransferase, mitochondrial membrane (r_2704)
   monolysocardiolipin (2-18:1, 3-16:0, 4-18:1) + phosphatidylcholine (1-16:0, 2-18:1) → 1-acylglycerophosphocholine (16:0) + cardiolipin (1-18:1, 2-18:1, 3-16:0, 4-18:1)  (mitochondrial membrane)
   Genes: RHTO_01948

735. lysoPC acyltransferase (1-16:0, 2-18:1), mitochondrial membrane (r_2813)
   1-acylglycerophosphocholine (16:0) + oleoyl-CoA → phosphatidylcholine (1-16:0, 2-18:1) + CoA  (mitochondrial membrane)

736. MLCL (1-18:1, 2-18:1, 4-18:1):PC (1-16:0, 2-18:1) acyltransferase, mitochondrial membrane (t_0276)
   monolysocardiolipin (1-18:1, 2-18:1, 4-18:1) + phosphatidylcholine (1-16:0, 2-18:1) → cardiolipin (1-18:1, 2-18:1, 3-18:1, 4-18:1) + 1-acylglycerophosphocholine (16:0)  (mitochondrial membrane)
   Genes: RHTO_01948

737. t_0276_reverse
   cardiolipin (1-18:1, 2-18:1, 3-18:1, 4-18:1) + 1-acylglycerophosphocholine (16:0) → monolysocardiolipin (1-18:1, 2-18:1, 4-18:1) + phosphatidylcholine (1-16:0, 2-18:1)  (mitochondrial membrane)
   Genes: RHTO_01948

738. MLCL (1-18:1, 2-18:1, 4-18:2):PC (1-16:0, 2-18:1) acyltransferase, mitochondrial membrane (t_0277)
   monolysocardiolipin (1-18:1, 2-18:1, 4-18:2) + phosphatidylcholine (1-16:0, 2-18:1) → cardiolipin (1-18:1, 2-18:1, 3-18:1, 4-18:2) + 1-acylglycerophosphocholine (16:0)  (mitochondrial membrane)
   Genes: RHTO_01948

739. t_0277_reverse
   cardiolipin (1-18:1, 2-18:1, 3-18:1, 4-18:2) + 1-acylglycerophosphocholine (16:0) → monolysocardiolipin (1-18:1, 2-18:1, 4-18:2) + phosphatidylcholine (1-16:0, 2-18:1)  (mitochondrial membrane)
   Genes: RHTO_01948

740. MLCL (1-18:1, 2-18:1, 4-18:3):PC (1-16:0, 2-18:1) acyltransferase, mitochondrial membrane (t_0278)
   monolysocardiolipin (1-18:1, 2-18:1, 4-18:3) + phosphatidylcholine (1-16:0, 2-18:1) → cardiolipin (1-18:1, 2-18:1, 3-18:1, 4-18:3) + 1-acylglycerophosphocholine (16:0)  (mitochondrial membrane)
   Genes: RHTO_01948

741. t_0278_reverse
   cardiolipin (1-18:1, 2-18:1, 3-18:1, 4-18:3) + 1-acylglycerophosphocholine (16:0) → monolysocardiolipin (1-18:1, 2-18:1, 4-18:3) + phosphatidylcholine (1-16:0, 2-18:1)  (mitochondrial membrane)
   Genes: RHTO_01948

742. MLCL (1-18:1, 2-18:2, 4-18:2):PC (1-16:0, 2-18:1) acyltransferase, mitochondrial membrane (t_0279)
   monolysocardiolipin (1-18:1, 2-18:2, 4-18:2) + phosphatidylcholine (1-16:0, 2-18:1) → cardiolipin (1-18:1, 2-18:2, 3-18:1, 4-18:2) + 1-acylglycerophosphocholine (16:0)  (mitochondrial membrane)
   Genes: RHTO_01948

743. t_0279_reverse
   cardiolipin (1-18:1, 2-18:2, 3-18:1, 4-18:2) + 1-acylglycerophosphocholine (16:0) → monolysocardiolipin (1-18:1, 2-18:2, 4-18:2) + phosphatidylcholine (1-16:0, 2-18:1)  (mitochondrial membrane)
   Genes: RHTO_01948

744. MLCL (1-18:1, 2-18:2, 4-18:3):PC (1-16:0, 2-18:1) acyltransferase, mitochondrial membrane (t_0280)
   monolysocardiolipin (1-18:1, 2-18:2, 4-18:3) + phosphatidylcholine (1-16:0, 2-18:1) → cardiolipin (1-18:1, 2-18:2, 3-18:1, 4-18:3) + 1-acylglycerophosphocholine (16:0)  (mitochondrial membrane)
   Genes: RHTO_01948

745. t_0280_reverse
   cardiolipin (1-18:1, 2-18:2, 3-18:1, 4-18:3) + 1-acylglycerophosphocholine (16:0) → monolysocardiolipin (1-18:1, 2-18:2, 4-18:3) + phosphatidylcholine (1-16:0, 2-18:1)  (mitochondrial membrane)
   Genes: RHTO_01948

746. MLCL (1-18:1, 2-18:3, 4-18:3):PC (1-16:0, 2-18:1) acyltransferase, mitochondrial membrane (t_0281)
   monolysocardiolipin (1-18:1, 2-18:3, 4-18:3) + phosphatidylcholine (1-16:0, 2-18:1) → cardiolipin (1-18:1, 2-18:3, 3-18:1, 4-18:3) + 1-acylglycerophosphocholine (16:0)  (mitochondrial membrane)
   Genes: RHTO_01948

747. t_0281_reverse
   cardiolipin (1-18:1, 2-18:3, 3-18:1, 4-18:3) + 1-acylglycerophosphocholine (16:0) → monolysocardiolipin (1-18:1, 2-18:3, 4-18:3) + phosphatidylcholine (1-16:0, 2-18:1)  (mitochondrial membrane)
   Genes: RHTO_01948

748. MLCL (2-18:1, 3-16:0, 4-18:2):PC (1-16:0, 2-18:1) acyltransferase, mitochondrial membrane (t_0283)
   monolysocardiolipin (2-18:1, 3-16:0, 4-18:2) + phosphatidylcholine (1-16:0, 2-18:1) → cardiolipin (1-18:1, 2-18:1, 3-16:0, 4-18:2) + 1-acylglycerophosphocholine (16:0)  (mitochondrial membrane)
   Genes: RHTO_01948

749. CL (1-18:1, 2-18:1, 3-16:0, 4-18:2) phospholipase (3-position), mitochondrial membrane (t_0134)
   cardiolipin (1-18:1, 2-18:1, 3-16:0, 4-18:2) + H2O → monolysocardiolipin (1-18:1, 2-18:1, 4-18:2) + H+ + palmitate  (mitochondrial membrane)

750. t_0283_reverse
   cardiolipin (1-18:1, 2-18:1, 3-16:0, 4-18:2) + 1-acylglycerophosphocholine (16:0) → monolysocardiolipin (2-18:1, 3-16:0, 4-18:2) + phosphatidylcholine (1-16:0, 2-18:1)  (mitochondrial membrane)
   Genes: RHTO_01948

751. MLCL (2-18:1, 3-16:0, 4-18:3):PC (1-16:0, 2-18:1) acyltransferase, mitochondrial membrane (t_0284)
   monolysocardiolipin (2-18:1, 3-16:0, 4-18:3) + phosphatidylcholine (1-16:0, 2-18:1) → cardiolipin (1-18:1, 2-18:1, 3-16:0, 4-18:3) + 1-acylglycerophosphocholine (16:0)  (mitochondrial membrane)
   Genes: RHTO_01948

752. CL (1-18:1, 2-18:1, 3-16:0, 4-18:3) phospholipase (3-position), mitochondrial membrane (t_0135)
   cardiolipin (1-18:1, 2-18:1, 3-16:0, 4-18:3) + H2O → monolysocardiolipin (1-18:1, 2-18:1, 4-18:3) + H+ + palmitate  (mitochondrial membrane)

753. t_0284_reverse
   cardiolipin (1-18:1, 2-18:1, 3-16:0, 4-18:3) + 1-acylglycerophosphocholine (16:0) → monolysocardiolipin (2-18:1, 3-16:0, 4-18:3) + phosphatidylcholine (1-16:0, 2-18:1)  (mitochondrial membrane)
   Genes: RHTO_01948

754. MLCL (2-18:2, 3-16:0, 4-18:2):PC (1-16:0, 2-18:1) acyltransferase, mitochondrial membrane (t_0285)
   monolysocardiolipin (2-18:2, 3-16:0, 4-18:2) + phosphatidylcholine (1-16:0, 2-18:1) → cardiolipin (1-18:1, 2-18:2, 3-16:0, 4-18:2) + 1-acylglycerophosphocholine (16:0)  (mitochondrial membrane)
   Genes: RHTO_01948

755. CL (1-18:1, 2-18:2, 3-16:0, 4-18:2) phospholipase (3-position), mitochondrial membrane (t_0136)
   cardiolipin (1-18:1, 2-18:2, 3-16:0, 4-18:2) + H2O → monolysocardiolipin (1-18:1, 2-18:2, 4-18:2) + H+ + palmitate  (mitochondrial membrane)

756. t_0285_reverse
   cardiolipin (1-18:1, 2-18:2, 3-16:0, 4-18:2) + 1-acylglycerophosphocholine (16:0) → monolysocardiolipin (2-18:2, 3-16:0, 4-18:2) + phosphatidylcholine (1-16:0, 2-18:1)  (mitochondrial membrane)
   Genes: RHTO_01948

757. MLCL (2-18:2, 3-16:0, 4-18:3):PC (1-16:0, 2-18:1) acyltransferase, mitochondrial membrane (t_0286)
   monolysocardiolipin (2-18:2, 3-16:0, 4-18:3) + phosphatidylcholine (1-16:0, 2-18:1) → cardiolipin (1-18:1, 2-18:2, 3-16:0, 4-18:3) + 1-acylglycerophosphocholine (16:0)  (mitochondrial membrane)
   Genes: RHTO_01948

758. CL (1-18:1, 2-18:2, 3-16:0, 4-18:3) phospholipase (3-position), mitochondrial membrane (t_0137)
   cardiolipin (1-18:1, 2-18:2, 3-16:0, 4-18:3) + H2O → monolysocardiolipin (1-18:1, 2-18:2, 4-18:3) + H+ + palmitate  (mitochondrial membrane)

759. t_0286_reverse
   cardiolipin (1-18:1, 2-18:2, 3-16:0, 4-18:3) + 1-acylglycerophosphocholine (16:0) → monolysocardiolipin (2-18:2, 3-16:0, 4-18:3) + phosphatidylcholine (1-16:0, 2-18:1)  (mitochondrial membrane)
   Genes: RHTO_01948

760. MLCL (2-18:3, 3-16:0, 4-18:3):PC (1-16:0, 2-18:1) acyltransferase, mitochondrial membrane (t_0287)
   monolysocardiolipin (2-18:3, 3-16:0, 4-18:3) + phosphatidylcholine (1-16:0, 2-18:1) → cardiolipin (1-18:1, 2-18:3, 3-16:0, 4-18:3) + 1-acylglycerophosphocholine (16:0)  (mitochondrial membrane)
   Genes: RHTO_01948

761. CL (1-18:1, 2-18:3, 3-16:0, 4-18:3) phospholipase (3-position), mitochondrial membrane (t_0138)
   cardiolipin (1-18:1, 2-18:3, 3-16:0, 4-18:3) + H2O → monolysocardiolipin (1-18:1, 2-18:3, 4-18:3) + H+ + palmitate  (mitochondrial membrane)

762. t_0287_reverse
   cardiolipin (1-18:1, 2-18:3, 3-16:0, 4-18:3) + 1-acylglycerophosphocholine (16:0) → monolysocardiolipin (2-18:3, 3-16:0, 4-18:3) + phosphatidylcholine (1-16:0, 2-18:1)  (mitochondrial membrane)
   Genes: RHTO_01948

763. MLCL (2-18:1, 3-18:0, 4-18:1):PC (1-16:0, 2-18:1) acyltransferase, mitochondrial membrane (t_0288)
   monolysocardiolipin (2-18:1, 3-18:0, 4-18:1) + phosphatidylcholine (1-16:0, 2-18:1) → cardiolipin (1-18:1, 2-18:1, 3-18:0, 4-18:1) + 1-acylglycerophosphocholine (16:0)  (mitochondrial membrane)
   Genes: RHTO_01948

764. CL (1-18:1, 2-18:1, 3-18:0, 4-18:1) phospholipase (3-position), mitochondrial membrane (t_0139)
   cardiolipin (1-18:1, 2-18:1, 3-18:0, 4-18:1) + H2O → monolysocardiolipin (1-18:1, 2-18:1, 4-18:1) + H+ + stearate  (mitochondrial membrane)

765. t_0288_reverse
   cardiolipin (1-18:1, 2-18:1, 3-18:0, 4-18:1) + 1-acylglycerophosphocholine (16:0) → monolysocardiolipin (2-18:1, 3-18:0, 4-18:1) + phosphatidylcholine (1-16:0, 2-18:1)  (mitochondrial membrane)
   Genes: RHTO_01948

766. MLCL (2-18:1, 3-18:0, 4-18:2):PC (1-16:0, 2-18:1) acyltransferase, mitochondrial membrane (t_0289)
   monolysocardiolipin (2-18:1, 3-18:0, 4-18:2) + phosphatidylcholine (1-16:0, 2-18:1) → cardiolipin (1-18:1, 2-18:1, 3-18:0, 4-18:2) + 1-acylglycerophosphocholine (16:0)  (mitochondrial membrane)
   Genes: RHTO_01948

767. CL (1-18:1, 2-18:1, 3-18:0, 4-18:2) phospholipase (3-position), mitochondrial membrane (t_0140)
   cardiolipin (1-18:1, 2-18:1, 3-18:0, 4-18:2) + H2O → monolysocardiolipin (1-18:1, 2-18:1, 4-18:2) + H+ + stearate  (mitochondrial membrane)

768. t_0289_reverse
   cardiolipin (1-18:1, 2-18:1, 3-18:0, 4-18:2) + 1-acylglycerophosphocholine (16:0) → monolysocardiolipin (2-18:1, 3-18:0, 4-18:2) + phosphatidylcholine (1-16:0, 2-18:1)  (mitochondrial membrane)
   Genes: RHTO_01948

769. MLCL (2-18:1, 3-18:0, 4-18:3):PC (1-16:0, 2-18:1) acyltransferase, mitochondrial membrane (t_0290)
   monolysocardiolipin (2-18:1, 3-18:0, 4-18:3) + phosphatidylcholine (1-16:0, 2-18:1) → cardiolipin (1-18:1, 2-18:1, 3-18:0, 4-18:3) + 1-acylglycerophosphocholine (16:0)  (mitochondrial membrane)
   Genes: RHTO_01948

770. CL (1-18:1, 2-18:1, 3-18:0, 4-18:3) phospholipase (3-position), mitochondrial membrane (t_0141)
   cardiolipin (1-18:1, 2-18:1, 3-18:0, 4-18:3) + H2O → monolysocardiolipin (1-18:1, 2-18:1, 4-18:3) + H+ + stearate  (mitochondrial membrane)

771. t_0290_reverse
   cardiolipin (1-18:1, 2-18:1, 3-18:0, 4-18:3) + 1-acylglycerophosphocholine (16:0) → monolysocardiolipin (2-18:1, 3-18:0, 4-18:3) + phosphatidylcholine (1-16:0, 2-18:1)  (mitochondrial membrane)
   Genes: RHTO_01948

772. MLCL (2-18:2, 3-18:0, 4-18:2):PC (1-16:0, 2-18:1) acyltransferase, mitochondrial membrane (t_0291)
   monolysocardiolipin (2-18:2, 3-18:0, 4-18:2) + phosphatidylcholine (1-16:0, 2-18:1) → cardiolipin (1-18:1, 2-18:2, 3-18:0, 4-18:2) + 1-acylglycerophosphocholine (16:0)  (mitochondrial membrane)
   Genes: RHTO_01948

773. CL (1-18:1, 2-18:2, 3-18:0, 4-18:2) phospholipase (3-position), mitochondrial membrane (t_0142)
   cardiolipin (1-18:1, 2-18:2, 3-18:0, 4-18:2) + H2O → monolysocardiolipin (1-18:1, 2-18:2, 4-18:2) + H+ + stearate  (mitochondrial membrane)

774. t_0291_reverse
   cardiolipin (1-18:1, 2-18:2, 3-18:0, 4-18:2) + 1-acylglycerophosphocholine (16:0) → monolysocardiolipin (2-18:2, 3-18:0, 4-18:2) + phosphatidylcholine (1-16:0, 2-18:1)  (mitochondrial membrane)
   Genes: RHTO_01948

775. MLCL (2-18:2, 3-18:0, 4-18:3):PC (1-16:0, 2-18:1) acyltransferase, mitochondrial membrane (t_0292)
   monolysocardiolipin (2-18:2, 3-18:0, 4-18:3) + phosphatidylcholine (1-16:0, 2-18:1) → cardiolipin (1-18:1, 2-18:2, 3-18:0, 4-18:3) + 1-acylglycerophosphocholine (16:0)  (mitochondrial membrane)
   Genes: RHTO_01948

776. CL (1-18:1, 2-18:2, 3-18:0, 4-18:3) phospholipase (3-position), mitochondrial membrane (t_0143)
   cardiolipin (1-18:1, 2-18:2, 3-18:0, 4-18:3) + H2O → monolysocardiolipin (1-18:1, 2-18:2, 4-18:3) + H+ + stearate  (mitochondrial membrane)

777. t_0292_reverse
   cardiolipin (1-18:1, 2-18:2, 3-18:0, 4-18:3) + 1-acylglycerophosphocholine (16:0) → monolysocardiolipin (2-18:2, 3-18:0, 4-18:3) + phosphatidylcholine (1-16:0, 2-18:1)  (mitochondrial membrane)
   Genes: RHTO_01948

778. MLCL (2-18:3, 3-18:0, 4-18:3):PC (1-16:0, 2-18:1) acyltransferase, mitochondrial membrane (t_0293)
   monolysocardiolipin (2-18:3, 3-18:0, 4-18:3) + phosphatidylcholine (1-16:0, 2-18:1) → cardiolipin (1-18:1, 2-18:3, 3-18:0, 4-18:3) + 1-acylglycerophosphocholine (16:0)  (mitochondrial membrane)
   Genes: RHTO_01948

779. CL (1-18:1, 2-18:3, 3-18:0, 4-18:3) phospholipase (3-position), mitochondrial membrane (t_0144)
   cardiolipin (1-18:1, 2-18:3, 3-18:0, 4-18:3) + H2O → monolysocardiolipin (1-18:1, 2-18:3, 4-18:3) + H+ + stearate  (mitochondrial membrane)

780. t_0293_reverse
   cardiolipin (1-18:1, 2-18:3, 3-18:0, 4-18:3) + 1-acylglycerophosphocholine (16:0) → monolysocardiolipin (2-18:3, 3-18:0, 4-18:3) + phosphatidylcholine (1-16:0, 2-18:1)  (mitochondrial membrane)
   Genes: RHTO_01948

781. lysoPC acyltransferase (1-16:0, 2-18:2), mitochondrial membrane (t_0257)
   linoleoyl-CoA + 1-acylglycerophosphocholine (16:0) → phosphatidylcholine (1-16:0, 2-18:2) + CoA  (mitochondrial membrane)

782. lysoPC acyltransferase (1-16:0, 2-18:3), mitochondrial membrane (t_0258)
   linolenoyl-CoA + 1-acylglycerophosphocholine (16:0) → phosphatidylcholine (1-16:0, 2-18:3) + CoA  (mitochondrial membrane)

783. r_2704_reverse
   1-acylglycerophosphocholine (16:0) + cardiolipin (1-18:1, 2-18:1, 3-16:0, 4-18:1) → monolysocardiolipin (2-18:1, 3-16:0, 4-18:1) + phosphatidylcholine (1-16:0, 2-18:1)  (mitochondrial membrane)
   Genes: RHTO_01948

784. CL (1-18:1, 2-18:1, 3-16:0, 4-18:1) phospholipase (3-position), mitochondrial membrane (t_0133)
   H2O + cardiolipin (1-18:1, 2-18:1, 3-16:0, 4-18:1) → monolysocardiolipin (1-18:1, 2-18:1, 4-18:1) + H+ + palmitate  (mitochondrial membrane)

785. PG phospholipase C (1-16:0, 2-18:1), mitochondrial membrane (r_3102)
   H2O + phosphatidylglycerol (1-16:0, 2-18:1) → H+ + glycerol 3-phosphate + diglyceride (1-16:0, 2-18:1)  (mitochondrial membrane)
   Genes: RHTO_01245

786. phosphatidylglycerolphosphate synthase (1-16:0, 2-18:2), mitochondrial membrane (t_0397)
   CDP-diacylglycerol (1-16:0, 2-18:2) + glycerol 3-phosphate → 3-(3-sn-phosphatidyl)-sn-glycerol 1-phosphate (1-16:0, 2-18:2) + H+ + CMP  (mitochondrial membrane)
   Genes: RHTO_04998

787. PGP phosphatase (1-16:0, 2-18:2), mitochondrial membrane (t_0391)
   3-(3-sn-phosphatidyl)-sn-glycerol 1-phosphate (1-16:0, 2-18:2) + H2O → phosphatidylglycerol (1-16:0, 2-18:2) + phosphate  (mitochondrial membrane)
   Genes: RHTO_07538

788. CL synthase (1-16:0, 2-18:1, 3-16:0, 4-18:2), mitochondrial membrane (t_0146)
   phosphatidylglycerol (1-16:0, 2-18:2) + CDP-diacylglycerol (1-16:0, 2-18:1) → cardiolipin (1-16:0, 2-18:1, 3-16:0, 4-18:2) + H+ + CMP  (mitochondrial membrane)
   Genes: RHTO_02172

789. CL (1-16:0, 2-18:1, 3-16:0, 4-18:2) phospholipase (1-position), mitochondrial membrane (t_0116)
   cardiolipin (1-16:0, 2-18:1, 3-16:0, 4-18:2) + H2O → monolysocardiolipin (2-18:1, 3-16:0, 4-18:2) + H+ + palmitate  (mitochondrial membrane)

790. CL synthase (1-16:0, 2-18:2, 3-16:0, 4-18:2), mitochondrial membrane (t_0148)
   CDP-diacylglycerol (1-16:0, 2-18:2) + phosphatidylglycerol (1-16:0, 2-18:2) → cardiolipin (1-16:0, 2-18:2, 3-16:0, 4-18:2) + H+ + CMP  (mitochondrial membrane)
   Genes: RHTO_02172

791. CL (1-16:0, 2-18:2, 3-16:0, 4-18:2) phospholipase (1-position), mitochondrial membrane (t_0118)
   cardiolipin (1-16:0, 2-18:2, 3-16:0, 4-18:2) + H2O → monolysocardiolipin (2-18:2, 3-16:0, 4-18:2) + H+ + palmitate  (mitochondrial membrane)

792. PG phospholipase C (1-16:0, 2-18:2), mitochondrial membrane (t_0385)
   phosphatidylglycerol (1-16:0, 2-18:2) + H2O → diglyceride (1-16:0, 2-18:2) + H+ + glycerol 3-phosphate  (mitochondrial membrane)
   Genes: RHTO_01245

793. phosphatidylglycerolphosphate synthase (1-16:0, 2-18:3), mitochondrial membrane (t_0398)
   CDP-diacylglycerol (1-16:0, 2-18:3) + glycerol 3-phosphate → 3-(3-sn-phosphatidyl)-sn-glycerol 1-phosphate (1-16:0, 2-18:3) + H+ + CMP  (mitochondrial membrane)
   Genes: RHTO_04998

794. PGP phosphatase (1-16:0, 2-18:3), mitochondrial membrane (t_0392)
   3-(3-sn-phosphatidyl)-sn-glycerol 1-phosphate (1-16:0, 2-18:3) + H2O → phosphatidylglycerol (1-16:0, 2-18:3) + phosphate  (mitochondrial membrane)
   Genes: RHTO_07538

795. CL synthase (1-16:0, 2-18:1, 3-16:0, 4-18:3), mitochondrial membrane (t_0147)
   phosphatidylglycerol (1-16:0, 2-18:3) + CDP-diacylglycerol (1-16:0, 2-18:1) → cardiolipin (1-16:0, 2-18:1, 3-16:0, 4-18:3) + H+ + CMP  (mitochondrial membrane)
   Genes: RHTO_02172

796. CL (1-16:0, 2-18:1, 3-16:0, 4-18:3) phospholipase (1-position), mitochondrial membrane (t_0117)
   cardiolipin (1-16:0, 2-18:1, 3-16:0, 4-18:3) + H2O → monolysocardiolipin (2-18:1, 3-16:0, 4-18:3) + H+ + palmitate  (mitochondrial membrane)

797. CL synthase (1-16:0, 2-18:2, 3-16:0, 4-18:3), mitochondrial membrane (t_0149)
   CDP-diacylglycerol (1-16:0, 2-18:2) + phosphatidylglycerol (1-16:0, 2-18:3) → cardiolipin (1-16:0, 2-18:2, 3-16:0, 4-18:3) + H+ + CMP  (mitochondrial membrane)
   Genes: RHTO_02172

798. CL (1-16:0, 2-18:2, 3-16:0, 4-18:3) phospholipase (1-position), mitochondrial membrane (t_0119)
   cardiolipin (1-16:0, 2-18:2, 3-16:0, 4-18:3) + H2O → monolysocardiolipin (2-18:2, 3-16:0, 4-18:3) + H+ + palmitate  (mitochondrial membrane)

799. CL synthase (1-16:0, 2-18:3, 3-16:0, 4-18:3), mitochondrial membrane (t_0150)
   CDP-diacylglycerol (1-16:0, 2-18:3) + phosphatidylglycerol (1-16:0, 2-18:3) → cardiolipin (1-16:0, 2-18:3, 3-16:0, 4-18:3) + H+ + CMP  (mitochondrial membrane)
   Genes: RHTO_02172

800. CL (1-16:0, 2-18:3, 3-16:0, 4-18:3) phospholipase (1-position), mitochondrial membrane (t_0120)
   cardiolipin (1-16:0, 2-18:3, 3-16:0, 4-18:3) + H2O → monolysocardiolipin (2-18:3, 3-16:0, 4-18:3) + H+ + palmitate  (mitochondrial membrane)

801. PG phospholipase C (1-16:0, 2-18:3), mitochondrial membrane (t_0386)
   phosphatidylglycerol (1-16:0, 2-18:3) + H2O → diglyceride (1-16:0, 2-18:3) + H+ + glycerol 3-phosphate  (mitochondrial membrane)
   Genes: RHTO_01245

802. phosphatidylglycerolphosphate synthase (1-18:0, 2-18:1), mitochondrial membrane (t_0399)
   CDP-diacylglycerol (1-18:0, 2-18:1) + glycerol 3-phosphate → 3-(3-sn-phosphatidyl)-sn-glycerol 1-phosphate (1-18:0, 2-18:1) + H+ + CMP  (mitochondrial membrane)
   Genes: RHTO_04998

803. PGP phosphatase (1-18:0, 2-18:1), mitochondrial membrane (t_0393)
   3-(3-sn-phosphatidyl)-sn-glycerol 1-phosphate (1-18:0, 2-18:1) + H2O → phosphatidylglycerol (1-18:0, 2-18:1) + phosphate  (mitochondrial membrane)
   Genes: RHTO_07538

804. CL synthase (1-16:0, 2-18:1, 3-18:0, 4-18:1), mitochondrial membrane (t_0151)
   phosphatidylglycerol (1-18:0, 2-18:1) + CDP-diacylglycerol (1-16:0, 2-18:1) → cardiolipin (1-16:0, 2-18:1, 3-18:0, 4-18:1) + H+ + CMP  (mitochondrial membrane)
   Genes: RHTO_02172

805. CL (1-16:0, 2-18:1, 3-18:0, 4-18:1) phospholipase (1-position), mitochondrial membrane (t_0121)
   cardiolipin (1-16:0, 2-18:1, 3-18:0, 4-18:1) + H2O → monolysocardiolipin (2-18:1, 3-18:0, 4-18:1) + H+ + palmitate  (mitochondrial membrane)

806. CL synthase (1-18:0, 2-18:1, 3-18:0, 4-18:1), mitochondrial membrane (t_0157)
   CDP-diacylglycerol (1-18:0, 2-18:1) + phosphatidylglycerol (1-18:0, 2-18:1) → cardiolipin (1-18:0, 2-18:1, 3-18:0, 4-18:1) + H+ + CMP  (mitochondrial membrane)
   Genes: RHTO_02172

807. CL (1-18:0, 2-18:1, 3-18:0, 4-18:1) phospholipase (1-position), mitochondrial membrane (t_0127)
   cardiolipin (1-18:0, 2-18:1, 3-18:0, 4-18:1) + H2O → monolysocardiolipin (2-18:1, 3-18:0, 4-18:1) + H+ + stearate  (mitochondrial membrane)

808. PG phospholipase C (1-18:0, 2-18:1), mitochondrial membrane (t_0387)
   phosphatidylglycerol (1-18:0, 2-18:1) + H2O → diglyceride (1-18:0, 2-18:1) + H+ + glycerol 3-phosphate  (mitochondrial membrane)
   Genes: RHTO_01245

809. phosphatidylglycerolphosphate synthase (1-18:0, 2-18:2), mitochondrial membrane (t_0400)
   CDP-diacylglycerol (1-18:0, 2-18:2) + glycerol 3-phosphate → 3-(3-sn-phosphatidyl)-sn-glycerol 1-phosphate (1-18:0, 2-18:2) + H+ + CMP  (mitochondrial membrane)
   Genes: RHTO_04998

810. PGP phosphatase (1-18:0, 2-18:2), mitochondrial membrane (t_0394)
   3-(3-sn-phosphatidyl)-sn-glycerol 1-phosphate (1-18:0, 2-18:2) + H2O → phosphatidylglycerol (1-18:0, 2-18:2) + phosphate  (mitochondrial membrane)
   Genes: RHTO_07538

811. CL synthase (1-16:0, 2-18:1, 3-18:0, 4-18:2), mitochondrial membrane (t_0152)
   phosphatidylglycerol (1-18:0, 2-18:2) + CDP-diacylglycerol (1-16:0, 2-18:1) → cardiolipin (1-16:0, 2-18:1, 3-18:0, 4-18:2) + H+ + CMP  (mitochondrial membrane)
   Genes: RHTO_02172

812. CL (1-16:0, 2-18:1, 3-18:0, 4-18:2) phospholipase (1-position), mitochondrial membrane (t_0122)
   cardiolipin (1-16:0, 2-18:1, 3-18:0, 4-18:2) + H2O → monolysocardiolipin (2-18:1, 3-18:0, 4-18:2) + H+ + palmitate  (mitochondrial membrane)

813. CL synthase (1-16:0, 2-18:2, 3-18:0, 4-18:2), mitochondrial membrane (t_0154)
   CDP-diacylglycerol (1-16:0, 2-18:2) + phosphatidylglycerol (1-18:0, 2-18:2) → cardiolipin (1-16:0, 2-18:2, 3-18:0, 4-18:2) + H+ + CMP  (mitochondrial membrane)
   Genes: RHTO_02172

814. CL (1-16:0, 2-18:2, 3-18:0, 4-18:2) phospholipase (1-position), mitochondrial membrane (t_0124)
   cardiolipin (1-16:0, 2-18:2, 3-18:0, 4-18:2) + H2O → monolysocardiolipin (2-18:2, 3-18:0, 4-18:2) + H+ + palmitate  (mitochondrial membrane)

815. CL synthase (1-18:0, 2-18:1, 3-18:0, 4-18:2), mitochondrial membrane (t_0158)
   CDP-diacylglycerol (1-18:0, 2-18:1) + phosphatidylglycerol (1-18:0, 2-18:2) → cardiolipin (1-18:0, 2-18:1, 3-18:0, 4-18:2) + H+ + CMP  (mitochondrial membrane)
   Genes: RHTO_02172